One subsystem of model_lp12 (SystemsBioinformatics/pub-data), a genome-scale metabolic model of Lactiplantibacillus plantarum WCFS1: 4 reactions and 4 genes.

1. R00315 (ATP+Acetate<=>ADP+Acetylphosphate)
   Acetate + ATP <=> Acetyl phosphate + ADP  (C 00001)
   Genes: lp_0210 or lp_0310
   KEGG R00315

2. R00230 (Acetyl-CoA+Orthophosphate<=>CoA+Acetylphosphate)
   Acetyl-CoA + Orthophosphate <=> Acetyl phosphate + CoA  (C 00001)
   Genes: lp_0807
   KEGG R00230

3. R01682 (L-Cysteate<=>Taurine+CO2)
   L-Cysteate <=> Taurine + CO2  (C 00001)
   Genes: lp_3420
   KEGG R01682

4. R02466 (3-Sulfino-L-alanine<=>Hypotaurine+CO2)
   3-Sulfino-L-alanine <=> CO2 + Hypotaurine  (C 00001)
   Genes: lp_3420
   KEGG R02466

Subsystem: Taurine and hypotaurine metabolism